Pyrimidine synthesis in Bacillus cereus HuB1 1
Subsystem of AGORA2 Bacillus cereus HuB1 1, a genome-scale metabolic model of Bacillus cereus HuB1 1, version 2.01. It holds 21 reactions and 26 genes.

1. Carbamoyl-Phosphate Synthase (Glutamine-Hydrolysing) (CBPS), EC 6.3.5.5
   2 ATP + L-glutamine + H2O + Bicarbonate -> 2 ADP + Carbamoyl phosphate + L-glutamate + 2 H+ + phosphate  (cytosol)
   Genes: 1053207.3.1841_4.peg or 1053207.3.1842_1.peg
   Rhea 18636; KEGG R00575; MetaNetX MNXR96485

2. aspartate carbamoyltransferase (ASPCT), EC 2.1.3.2
   L-aspartate + Carbamoyl phosphate -> N-Carbamoyl-L-aspartate + H+ + phosphate  (cytosol)
   Genes: 1053207.3.1839_5.peg
   Rhea 20016; KEGG R01397; MetaNetX MNXR96080

3. Dihydroorotase (DHORTS), EC 3.5.2.3
   (S)-dihydroorotate + H2O <-> N-Carbamoyl-L-aspartate + H+  (cytosol)
   Genes: 1053207.3.1840_6.peg
   Rhea 24299; KEGG R01993; MetaNetX MNXR97428

4. CTP Synthase (Glutamine) (CTPS2), EC 6.3.4.2
   ATP + L-glutamine + H2O + UTP -> ADP + CTP + L-glutamate + 2 H+ + phosphate  (cytosol)
   Genes: 1053207.3.395_19.peg
   Rhea 26429; KEGG R00573; MetaNetX MNXR96945

5. Orotidine-5-phosphate pyrophosphate phosphoribosyltransferase (OROTPT), EC 2.4.2.10
   Orotate + 5-Phospho-alpha-D-ribose 1-diphosphate -> Orotidine 5-phosphate + Diphosphate  (cytosol)
   Genes: 1053207.3.1846_13.peg or 1053207.3.5023_13.peg
   MetaNetX MNXR69599

6. Orotidine-5-Phosphate Decarboxylase (OMPDC), EC 4.1.1.23
   H+ + Orotidine 5-phosphate -> CO2 + UMP  (cytosol)
   Genes: 1053207.3.1845_14.peg
   Rhea 11599; KEGG R00965; MetaNetX MNXR102190

7. Uridine Kinase (ATP:Uridine) (URIK1), EC 2.7.1.213, 2.7.1.48
   ATP + Uridine -> ADP + H+ + UMP  (cytosol)
   Genes: (IGE_RS27220 or IGE_RS06755) or (IGE_RS12570 or WP_001079969.1 or WP_000537080.1 or IGE_RS13295 or WP_000905419.1 or IGE_RS13070 or WP_000106123.1)
   KEGG R00964; MetaNetX MNXR105162

8. cytidine kinase (dCTP:Cytidine) (URIK10), EC 2.7.1.48
   Cytidine + dCTP -> CMP + dCDP + H+  (cytosol)
   Genes: IGE_RS06755 or IGE_RS27220
   MetaNetX MNXR73903

9. cytidine kinase (dUTP:Cytidine) (URIK11), EC 2.7.1.48
   Cytidine + dUTP -> CMP + dUDP + H+  (cytosol)
   Genes: IGE_RS27220 or IGE_RS06755
   MetaNetX MNXR73904

10. cytidine kinase (dATP:Cytidine) (URIK12), EC 2.7.1.48
   Cytidine + dATP -> CMP + dADP + H+  (cytosol)
   Genes: IGE_RS27220 or IGE_RS06755
   MetaNetX MNXR59265

11. cytidine kinase (dGTP:Cytidine) (URIK13), EC 2.7.1.48
   Cytidine + dGTP -> CMP + dGDP + H+  (cytosol)
   Genes: IGE_RS27220 or IGE_RS06755
   MetaNetX MNXR73843

12. cytidine kinase (dTTP:Cytidine) (URIK14), EC 2.7.1.48
   Cytidine + dTTP -> CMP + dTDP + H+  (cytosol)
   Genes: IGE_RS27220 or IGE_RS06755
   MetaNetX MNXR73844

13. uridine kinase (GTP:Uridine) (URIK2), EC 2.7.1.48
   GTP + Uridine -> GDP + H+ + UMP  (cytosol)
   Genes: (IGE_RS27220 or IGE_RS06755) or (WP_000905419.1 or IGE_RS13070 or WP_000106123.1 or IGE_RS12570 or WP_001079969.1 or WP_000537080.1 or IGE_RS13295)
   KEGG R00968; MetaNetX MNXR105163

14. uridine kinase (ITP:Uridine) (URIK3), EC 2.7.1.48
   ITP(3-) + Uridine -> H+ + IDP(3-) + UMP  (cytosol)
   Genes: (IGE_RS27220 or IGE_RS06755) or (IGE_RS13295 or WP_000537080.1 or WP_001079969.1 or IGE_RS12570 or WP_000106123.1 or IGE_RS13070 or WP_000905419.1)
   KEGG R00970; MetaNetX MNXR105164

15. uridine kinase (UTP:Uridine) (URIK4), EC 2.7.1.48
   Uridine + UTP -> H+ + UDP + UMP  (cytosol)
   Genes: IGE_RS06755 or IGE_RS27220
   MetaNetX MNXR73712

16. uridine kinase (dCTP:Uridine) (URIK5), EC 2.7.1.48
   dCTP + Uridine -> dCDP + H+ + UMP  (cytosol)
   Genes: IGE_RS27220 or IGE_RS06755
   MetaNetX MNXR73895

17. uridine kinase (dUTP:Uridine) (URIK6), EC 2.7.1.48
   dUTP + Uridine -> dUDP + H+ + UMP  (cytosol)
   Genes: IGE_RS27220 or IGE_RS06755
   MetaNetX MNXR73896

18. uridine kinase (dATP:Uridine) (URIK7), EC 2.7.1.48
   dATP + Uridine -> dADP + H+ + UMP  (cytosol)
   Genes: IGE_RS27220 or IGE_RS06755
   MetaNetX MNXR59266

19. uridine kinase (dGTP:Uridine) (URIK8), EC 2.7.1.48
   dGTP + Uridine -> dGDP + H+ + UMP  (cytosol)
   Genes: IGE_RS06755 or IGE_RS27220
   MetaNetX MNXR73814

20. uridine kinase (dTTP:Uridine) (URIK9), EC 2.7.1.48
   dTTP + Uridine -> dTDP + H+ + UMP  (cytosol)
   Genes: IGE_RS06755 or IGE_RS27220
   MetaNetX MNXR73845

21. yUMP synthetase (YUMPS), EC 4.2.1.70
   alpha-D-Ribose 5-phosphate + uracil <-> H2O + Pseudouridine 5-phosphate  (cytosol)
   Genes: (IGE_RS09585 and (IGE_RS00640 or IGE_RS05955 or WP_000553114.1 or IGE_RS25390)) or ((WP_000440553.1 or IGE_RS20615) and unknown gene and IGE_RS05165 and unknown gene and IGE_RS09175 and unknown gene)
   MetaNetX MNXR70083

Genes: 1053207.3.1839_5.peg, 1053207.3.1841_4.peg, 1053207.3.1842_1.peg, 1053207.3.395_19.peg, 1053207.3.1840_6.peg, 1053207.3.1845_14.peg, 1053207.3.1846_13.peg, 1053207.3.5023_13.peg, IGE_RS27220, IGE_RS06755, IGE_RS12570, WP_001079969.1, WP_000537080.1, IGE_RS13295, WP_000905419.1, IGE_RS13070, WP_000106123.1, IGE_RS09585, IGE_RS00640, IGE_RS05955, WP_000553114.1, IGE_RS25390, WP_000440553.1, IGE_RS20615, IGE_RS05165, IGE_RS09175